Reactions with no subsystem in Staphylococcus aureus subsp aureus Mu50
Subsystem of AGORA2 Staphylococcus aureus subsp aureus Mu50, a genome-scale metabolic model of Staphylococcus aureus subsp aureus Mu50, version 2.01. It holds 13 reactions and 19 genes.

1. ATP synthase (four protons for one ATP) (ATPS4), EC 3.6.3.14
   ADP [cytosol] + 4 H+ [extracellular space] + phosphate [cytosol] => ATP [cytosol] + H2O [cytosol] + 3 H+ [cytosol]
   Genes: SAV_RS11505 and SAV_RS11510 and unknown genes and SAV_RS11515 and SAV_RS11525 and unknown genes and SAV_RS11520
   MetaNetX MNXR81785

2. cytochrome oxidase bd (ubiquinol-8: 2 protons) (CYTBD), EC 1.10.3.14
   2 H+ [cytosol] + 0.5 O2 [cytosol] + Ubiquinol-8 [cytosol] => H2O [cytosol] + 2 H+ [extracellular space] + Ubiquinone-8 [cytosol]
   Genes: 158878.14.1113.peg or 158878.14.1114.peg
   MetaNetX MNXR55178

3. hydrogenase (ubiquinone-8: 2 protons) (HYD1), EC 1.12.99.6
   Hydrogen [cytosol] + 2 H+ [cytosol] + Ubiquinone-8 [cytosol] => 2 H+ [extracellular space] + Ubiquinol-8 [cytosol]
   Genes: unknown genes and SAV_RS05855 and unknown genes
   MetaNetX MNXR69266

4. NADH dehydrogenase (ubiquinone-8 ) (NADH5), EC 1.6.5.3
   H+ + NADH + Ubiquinone-8 => NAD+ + Ubiquinol-8  (cytosol)
   Genes: (SAV_RS05105 or SAV_RS05120) or SAV_RS02465
   MetaNetX MNXR83430

5. Nitrate reductase (Ubiquinol-8) (NO3R1), EC 1.7.99.4
   2 H+ [cytosol] + Nitrate [cytosol] + Ubiquinol-8 [cytosol] => H2O [cytosol] + 2 H+ [extracellular space] + Nitrite [cytosol] + Ubiquinone-8 [cytosol]
   Genes: 158878.14.2478_3.peg or 158878.14.2479_4.peg or 158878.14.2480_2.peg or 158878.14.2481_1.peg
   MetaNetX MNXR55771

6. Cytochrome oxidase, proton pump (Menaquinol) (CYOmq), EC 1.10.3.12
   4 H+ [cytosol] + Menaquinol 8 [cytosol] + 0.5 O2 [cytosol] => H2O [cytosol] + 4 H+ [extracellular space] + Menaquinone 8 [cytosol]
   Genes: 158878.14.1084_10.peg or 158878.14.1085_9.peg or 158878.14.1086_11.peg or 158878.14.1087_12.peg

7. NADH dehydrogenase (menaquinone-8 & 0 protons) (NADH10), EC 1.6.5.3
   H+ + Menaquinone 8 + NADH => Menaquinol 8 + NAD+  (cytosol)
   Genes: (SAV_RS05105 or SAV_RS05120) or SAV_RS02465
   MetaNetX MNXR83428

8. cytochrome oxidase bd (menaquinol-8: 2 protons) (CYTBD2), EC 1.10.3.12
   2 H+ [cytosol] + Menaquinol 8 [cytosol] + 0.5 O2 [cytosol] => H2O [cytosol] + 2 H+ [extracellular space] + Menaquinone 8 [cytosol]
   Genes: 158878.14.1113.peg or 158878.14.1114.peg
   MetaNetX MNXR68616

9. bio1
   0.0079397 10-Formyltetrahydrofolate + 0.0079397 2-Demethylmenaquinone 8 + 0.0079397 5-Methyltetrahydrofolate + 0.0079397 acyl carrier protein + 0.0018061 Peptidoglycan polymer (n subunits) + 0.0079397 Adenosylcobalamin + 0.0018061 Anteisoheptadecanoyllipoteichoic acid (n=24), linked, unsubstituted + 0.0018061 Anteisoheptadecanoyllipoteichoic acid (n=24), linked, N-acetyl-D-glucosamine + 0.0018061 Anteisoheptadecanoyllipoteichoic acid (n=24), linked, D-alanine substituted + 0.0018061 Anteisoheptadecanoyllipoteichoic acid (n=24), linked, glucose substituted + 0.26756 L-alanine + 0.0079397 S-Adenosyl-L-methionine + 0.1934 L-arginine + 0.14833 L-asparagine + 0.14833 L-aspartate + 41.2914 ATP + 0.0079397 calcium(2+) + 0.0079397 Chloride + 0.0085871 cardiolipin (tetraoctadecanoyl, n-C18:0) + 0.0085871 cardiolipin (14-methyl-hexadecanoyl, anteiso-C17) + 0.0085871 cardiolipin (15-methyl-hexadecanoyl, iso-C17) + 0.0079397 CoA + 0.0079397 Co2+ + 0.026124 CTP + 0.0079397 Cu2+ + 0.056954 L-cysteine + 0.018062 dATP + 0.008816 dCTP + 0.008816 dGTP + DNA replication + 0.018062 dTTP + 0.0079397 FAD + 0.0079397 Fe2+ + 0.0079397 Fe3+ + 0.261 L-glutamine + 0.261 L-glutamate + 0.40933 Glycine + 0.0018061 glycerol teichoic acid (n=45), linked, unsubstituted + 0.0018061 glycerol teichoic acid (n=45), linked, D-ala substituted + 0.0018061 glycerol teichoic acid (n=45), linked, glucose substituted + 0.0079397 Reduced glutathione + 0.042403 GTP + 41.257 H+ + 0.081948 L-histidine + 0.0018061 Isoheptadecanoyllipoteichoic acid (n=24), linked, unsubstituted + 0.0018061 Isoheptadecanoyllipoteichoic acid (n=24), linked, N-acetyl-D-glucosamine + 0.0018061 Isoheptadecanoyllipoteichoic acid (n=24), linked, D-alanine substituted + 0.0018061 Isoheptadecanoyllipoteichoic acid (n=24), linked, glucose substituted + 0.27043 L-isoleucine + 0.0079397 potassium + 0.34746 L-leucine + 0.3237 L-lysine + 0.1135 L-methionine + 0.0079397 magnesium + 0.0079397 Mn2+ + 0.0079397 Menaquinone 8 + 0.0079397 NAD+ + 0.0079397 NADP+ + 0.0085871 phosphatidylethanolamine (dioctadecanoyl, n-C18:0) + 0.0085871 Phosphatidylethanolamine (14-methyl-hexadecanoyl, anteiso-C17) + 0.0085871 Phosphatidylethanolamine (15-methyl-hexadecanoyl, iso-C17) + 0.0085871 Phosphatidylglycerol (dioctadecanoyl, n-C18:0) + 0.0085871 Phosphatidylglycerol (14-methyl-hexadecanoyl, anteiso-C17) + 0.0085871 Phosphatidylglycerol (15-methyl-hexadecanoyl, iso-C17) + 0.17619 L-phenylalanine + 0.0079397 Protoheme + 0.16103 L-proline + Protein biosynthesis + 0.0079397 Putrescine + 0.0079397 Pyridoxal 5-phosphate + 0.0079397 Ubiquinone-8 + 0.0079397 Riboflavin + RNA transcription + 0.21675 L-serine + 0.0079397 Siroheme + 0.0079397 sulfate + 0.0079397 Spermidine + 0.0018061 Stearoyllipoteichoic acid (n=24), linked, unsubstituted + 0.0018061 Stearoyllipoteichoic acid (n=24), linked, N-acetyl-D-glucosamine + 0.0018061 Stearoyllipoteichoic acid (n=24), linked, D-alanine substituted + 0.0018061 Stearoyllipoteichoic acid (n=24), linked, glucose substituted + 0.0018061 minor teichoic acid (acetylgalactosamine glucose phosphate, n=30) + 0.001806 teichuronic acid (GlcA + GalNac, 45 repeating unit) + 0.0079397 5,6,7,8-Tetrahydrofolate + 0.0079397 Thiamine diphosphate + 0.18684 L-threonine + 0.054496 L-tryptophan + 0.11104 L-tyrosine + 0.0018061 Undecaprenyl diphosphate + 0.001806 UDP-D-glucuronate + 0.028225 UTP + 0.30772 L-valine + 0.0079397 Zinc => 0.0072242 Peptidoglycan polymer (n-1 subunits) + 41.257 ADP + 0.0079397 apoprotein + Produced biomass + 0.0079397 Cobinamide + 0.0079397 5,6-Dimethylbenzimidazole + 45.354 H2O + 41.2491 phosphate + 0.1849 Diphosphate  (cytosol)

10. Nitrate reductase (Menaquinol-8) (NO3R2), EC 1.7.99.4
   2 H+ [cytosol] + Menaquinol 8 [cytosol] + Nitrate [cytosol] => H2O [cytosol] + 2 H+ [extracellular space] + Menaquinone 8 [cytosol] + Nitrite [cytosol]
   Genes: 158878.14.2478_3.peg or 158878.14.2479_4.peg or 158878.14.2480_2.peg or 158878.14.2481_1.peg
   MetaNetX MNXR69545

11. Trimethylamine N-oxide reductase (menaquinol 8) (TMAOR1), EC 1.6.6.9
   H+ + Menaquinol 8 + Trimethylamine N-oxide => H2O + Menaquinone 8 + trimethylamine  (cytosol)
   MetaNetX MNXR26708

12. NADH dehydrogenase (demethylmenaquinone-8 & 0 protons) (NADH9), EC 1.6.5.3
   2-Demethylmenaquinone 8 + H+ + NADH => 2-Demethylmenaquinol 8 + NAD+  (cytosol)
   Genes: (SAV_RS05120 or SAV_RS05105) or SAV_RS02465
   MetaNetX MNXR26765

13. Trimethylamine N-oxide reductase (demethylmenaquinol 8) (TMAOR2), EC 1.6.6.9
   2-Demethylmenaquinol 8 + H+ + Trimethylamine N-oxide => 2-Demethylmenaquinone 8 + H2O + trimethylamine  (cytosol)
   MetaNetX MNXR26771

Genes: SAV_RS11505, SAV_RS11510, SAV_RS11515, SAV_RS11525, SAV_RS11520, 158878.14.1084_10.peg, 158878.14.1085_9.peg, 158878.14.1086_11.peg, 158878.14.1087_12.peg, 158878.14.1113.peg, 158878.14.1114.peg, SAV_RS05855, SAV_RS05105, SAV_RS05120, SAV_RS02465, 158878.14.2478_3.peg, 158878.14.2479_4.peg, 158878.14.2480_2.peg, 158878.14.2481_1.peg